Cardiolipin Biosynthesis CL(a-15:0/17:0/i-18:0/i-24:0) (SMP0224579)

Organism: Homo sapiens
Category: Metabolite Pathway / Metabolic

Reactions among these elements:
1. Dihydroxyacetone phosphate + NADH => Glycerol 3-phosphate + NAD; catalysed by Glycerol-3-phosphate dehydrogenase [NAD(+)], cytoplasmic (GPD1)

Proteins:
Glycerol-3-phosphate dehydrogenase [NAD(+)], cytoplasmic (GPD1, P21695); 1-Acyl-sn-glycerol-3-phosphate acyltransferase epsilon (AGPAT5, Q9NUQ2); Phosphatidate cytidylyltransferase 2 (CDS2, O95674); CDP-diacylglycerol--glycerol-3-phosphate 3-phosphatidyltransferase, mitochondrial (PGS1, Q32NB8); Phosphatidylglycerophosphatase and protein-tyrosine phosphatase 1 (PTPMT1, Q8WUK0); Cardiolipin synthase (CRLS1, Q9UJA2); Glycerol-3-phosphate acyltransferase

Genes in the diagram:
GPAM

Metabolites:
Anteisopentadecanoyl-CoA; CDP-DG(i-18:0/i-24:0); Coenzyme A; Cytidine monophosphate; Cytidine triphosphate; Dihydroxyacetone phosphate; Glycerol 3-phosphate; Heptadecanoyl-CoA; Hydrogen Ion; NAD; NADH; PG(16:0/16:0); Phosphate; Pyrophosphate; Water

Description:
Cardiolipin (CL) is an important component of the inner mitochondrial membrane where it constitutes about 20% of the total lipid composition. It is essential for the optimal function of numerous enzymes that are involved in mitochondrial energy metabolism (Wikipedia). Cardiolipin biosynthesis occurs mainly in the mitochondria, but there also exists an alternative synthesis route for CDP-diacylglycerol that takes place in the endoplasmic reticulum. This second route may supplement this pathway. All membrane-localized enzymes are coloured dark green in the image. First, dihydroxyacetone phosphate (or glycerone phosphate) from glycolysis is used by the cytosolic enzyme glycerol-3-phosphate dehydrogenase [NAD(+)] to synthesize sn-glycerol 3-phosphate. Second, the mitochondrial outer membrane enzyme glycerol-3-phosphate acyltransferase esterifies an acyl-group to the sn-1 position of sn-glycerol 3-phosphate to form 1-acyl-sn-glycerol 3-phosphate (lysophosphatidic acid or LPA). Third, the enzyme 1-acyl-sn-glycerol-3-phosphate acyltransferase converts LPA into phosphatidic acid (PA or 1,2-diacyl-sn-glycerol 3-phosphate) by esterifying an acyl-group to the sn-2 position of the glycerol backbone. PA is then transferred to the inner mitochondrial membrane to continue cardiolipin synthesis. Fourth, magnesium-dependent phosphatidate cytidylyltransferase catalyzes the conversion of PA into CDP-diacylglycerol. Fifth, CDP-diacylglycerol--glycerol-3-phosphate 3-phosphatidyltransferase synthesizes phosphatidylglycerophosphate (PGP). Sixth, phosphatidylglycerophosphatase and protein-tyrosine phosphatase dephosphorylates PGP to form phosphatidylglycerol (PG). Last, cardiolipin synthase catalyzes the synthesis of cardiolipin by transferring a phosphatidyl group from a second CDP-diacylglycerol to PG. It requires a divalent metal cation cofactor.

References:
PMID 16678169, PMID 21173190, PMID 22409430, PMID 18238778, PMID 24549054, PMID 7772607, PMID 14702039, PMID 17974005